Cardiolipin Biosynthesis CL(i-12:0/i-24:0/a-13:0/i-20:0) (SMP0054648, PW055556)

Organism: Homo sapiens
Category: Disease

Description:
Cardiolipin (CL) is an important component of the inner mitochondrial membrane where it constitutes about 20% of the total lipid composition. It is essential for the optimal function of numerous enzymes that are involved in mitochondrial energy metabolism. (Wikipedia) Cardiolipin biosynthesis occurs mainly in the mitochondria, but there also exists an alternative synthesis route for CDP-diacylglycerol that takes place in the endoplasmic reticulum. This second route may supplement this pathway. All membrane-localized enzymes are coloured dark green in the image. First, dihydroxyacetone phosphate (or glycerone phosphate) from glycolysis is used by the cytosolic enzyme glycerol-3-phosphate dehydrogenase [NAD(+)] to synthesize sn-glycerol 3-phosphate. Second, the mitochondrial outer membrane enzyme glycerol-3-phosphate acyltransferase esterifies an acyl-group to the sn-1 position of sn-glycerol 3-phosphate to form 1-acyl-sn-glycerol 3-phosphate (lysophosphatidic acid or LPA). Third, the enzyme 1-acyl-sn-glycerol-3-phosphate acyltransferase converts LPA into phosphatidic acid (PA or 1,2-diacyl-sn-glycerol 3-phosphate) by esterifying an acyl-group to the sn-2 position of the glycerol backbone. PA is then transferred to the inner mitochondrial membrane to continue cardiolipin synthesis. Fourth, magnesium-dependent phosphatidate cytidylyltransferase catalyzes the conversion of PA into CDP-diacylglycerol. Fifth, CDP-diacylglycerol--glycerol-3-phosphate 3-phosphatidyltransferase synthesizes phosphatidylglycerophosphate (PGP). Sixth, phosphatidylglycerophosphatase and protein-tyrosine phosphatase dephosphorylates PGP to form phosphatidylglycerol (PG). Last, cardiolipin synthase catalyzes the synthesis of cardiolipin by transferring a phosphatidyl group from a second CDP-diacylglycerol to PG. It requires a divalent metal cation cofactor. Newly synthesized cardiolipins undergo remodeling, a process carried out by the enzyme tafazzin. A mutated tafazzin gene disrupts this post-synthetic remodeling and causes Barth syndrome (BTHS), an X-linked human disease (PMID: 16973164). BTHS patients seem to lack acyl specificity and consequently, many potential cardiolipin species can exist (PMID: 16226238).

Reactions and transport:
1. NADH + Dihydroxyacetone phosphate + Hydrogen Ion => NAD + Glycerol 3-phosphate; enzyme: Glycerol-3-phosphate dehydrogenase [NAD(+)], cytoplasmic (GPD1)
2. Isododecanoyl-CoA + Glycerol 3-phosphate => Coenzyme A + LPA(i-12:0/0:0); enzyme: Glycerol-3-phosphate acyltransferase 1, mitochondrial (GPAM)
3. LPA(i-12:0/0:0) + Isotetracosanoyl-CoA => Coenzyme A + PA(i-12:0/i-24:0); enzyme: 1-acyl-sn-glycerol-3-phosphate acyltransferase epsilon (AGPAT5)
4. PA(i-12:0/i-24:0) + Cytidine triphosphate => CDP-DG(i-12:0/i-24:0) + Pyrophosphate; enzyme: Phosphatidate cytidylyltransferase 2 (CDS2); EC 2.7.7.41
5. CDP-DG(i-12:0/i-24:0) + Glycerol 3-phosphate => Cytidine monophosphate + PGP(i-12:0/i-24:0); enzyme: CDP-diacylglycerol--glycerol-3-phosphate 3-phosphatidyltransferase, mitochondrial (PGS1); EC 2.7.8.5
6. Water + PGP(i-12:0/i-24:0) => PG(i-12:0/i-24:0) + Phosphate; enzyme: Phosphatidylglycerophosphatase and protein-tyrosine phosphatase 1 (PTPMT1)
7. PG(i-12:0/i-24:0) + CDP-DG(a-13:0/i-20:0) => Cytidine monophosphate + CL(i-12:0/i-24:0/a-13:0/i-20:0); enzyme: Cardiolipin synthase (CRLS1)

Linked pathways:
Glycolysis via Dihydroxyacetone phosphate

Proteins:
Phosphatidate cytidylyltransferase 2 (CDS2, O95674); Cardiolipin synthase (CRLS1, Q9UJA2); CDP-diacylglycerol--glycerol-3-phosphate 3-phosphatidyltransferase, mitochondrial (PGS1, Q32NB8); Glycerol-3-phosphate acyltransferase 1, mitochondrial (GPAM, Q9HCL2); Glycerol-3-phosphate dehydrogenase [NAD(+)], cytoplasmic (GPD1, P21695); Phosphatidylglycerophosphatase and protein-tyrosine phosphatase 1 (PTPMT1, Q8WUK0); 1-acyl-sn-glycerol-3-phosphate acyltransferase epsilon (AGPAT5, Q9NUQ2)

Metabolites:
CDP-DG(a-13:0/i-20:0); CDP-DG(i-12:0/i-24:0); CL(i-12:0/i-24:0/a-13:0/i-20:0); Coenzyme A; Cytidine monophosphate; Cytidine triphosphate; Dihydroxyacetone phosphate; Glycerol 3-phosphate; Hydrogen Ion; Isododecanoyl-CoA; Isotetracosanoyl-CoA; LPA(i-12:0/0:0); NAD; NADH; PA(i-12:0/i-24:0); PG(i-12:0/i-24:0); PGP(i-12:0/i-24:0); Phosphate; Pyrophosphate; Water

References:
PMID 16678169, PMID 21173190, PMID 22409430, PMID 18238778, PMID 16460752, PMID 24549054, PMID 7772607, PMID 14702039, PMID 17974005